One subsystem of Path2Models BMID000000142475, a genome-scale metabolic model of Lactobacillus casei (strain BD-II): 25 reactions and 35 genes.
The model assigns no subsystems; reactions are grouped by the KEGG pathway of their KEGG reaction, so a group may be only a fragment of its pathway. Arrows are two-way because the pipeline did not curate directions.

reaction | equation | compartment | EC | gene rule | PMID
D-fructose-1,6-bisphosphate D-glyceraldehyde-3-phosphate-lyase (glycerone-phosphate-forming) | D-fructofuranose 1,6-bisphosphate(4-) <=> D-glyceraldehyde 3-phosphate + glycerone phosphate | intracellular | 4.1.2.13 | LCBD_0351 or LCBD_0396 or LCBD_0409 or LCBD_0433 or LCBD_0499 | -
2-dehydro-3-deoxy-D-gluconate-6-phosphate D-glyceraldehyde-3-phosphate-lyase | pyruvate + D-glyceraldehyde 3-phosphate <=> 2-dehydro-3-deoxy-6-phosphonato-D-gluconate(3-) | intracellular | 4.1.2.-, 4.1.2.14 | LCBD_0052 or LCBD_2889 | -
ATP:2-dehydro-3-deoxy-D-gluconate 6-phosphotransferase | H(+) + 2-dehydro-3-deoxy-6-phosphonato-D-gluconate(3-) + ADP <=> ATP + 2-dehydro-3-deoxy-D-gluconate | intracellular | 2.7.1.45 | LCBD_2890 | -
2-deoxy-D-ribose-5-phosphate acetaldehyde-lyase (D-glyceraldehyde-3-phosphate-forming) | D-glyceraldehyde 3-phosphate + acetaldehyde <=> 2-deoxy-D-ribofuranose 5-phosphate(2-) | intracellular | 4.1.2.4 | LCBD_0007 or LCBD_0270 or LCBD_0637 | -
R02750 | H(+) + 2-deoxy-D-ribofuranose 5-phosphate(2-) + ADP <=> ATP + Deoxyribose | intracellular | 2.7.1.15 | LCBD_0326 | -
2-deoxy-D-ribose 1-phosphate 1,5-phosphomutase | 2-deoxy-alpha-D-ribose 1-phosphate(2-) <=> 2-deoxy-D-ribofuranose 5-phosphate(2-) | intracellular | 5.4.2.7 | LCBD_0271 or LCBD_2530 | -
ATP:D-fructose-6-phosphate 1-phosphotransferase | H(+) + D-fructofuranose 1,6-bisphosphate(4-) + ADP <=> ATP + beta-D-fructofuranose 6-phosphate(2-) | intracellular | 2.7.1.11 | LCBD_1563 or LCBD_2186 | -
D-Fructose-1,6-bisphosphate 1-phosphohydrolase | H2O + D-fructofuranose 1,6-bisphosphate(4-) <=> beta-D-fructofuranose 6-phosphate(2-) + phosphate | intracellular | 3.1.3.11 | LCBD_2186 or LCBD_1563 | -
alpha-D-Glucose 6-phosphate ketol-isomerase | beta-D-fructofuranose 6-phosphate(2-) <=> alpha-D-glucose 6-phosphate(2-) | intracellular | 5.3.1.9 | LCBD_1268 | -
alpha-D-Glucose 6-phosphate ketol-isomerase | alpha-D-glucose 6-phosphate(2-) <=> beta-D-glucose 6-phosphate(2-) | intracellular | 5.1.3.15, 5.3.1.9 | LCBD_1268 | -
D-glucose-6-phosphate:NADP+ 1-oxidoreductase | H(+) + 6-O-phosphono-D-glucono-1,5-lactone + NADPH <=> NADP(+) + beta-D-glucose 6-phosphate(2-) | intracellular | 1.1.1.49 | LCBD_0853 | -
6-phospho-D-gluconate:NADP+ 2-oxidoreductase (decarboxylating) | CO(2) + D-ribulose 5-phosphate(2-) + NADPH <=> 6-phosphonatooxy-D-gluconate + NADP(+) | intracellular | 1.1.1.-, 1.1.1.44 | LCBD_0227 or LCBD_1876 | -
6-Phospho-D-glucono-1,5-lactone lactonohydrolase | H2O + 6-O-phosphono-D-glucono-1,5-lactone <=> H(+) + 6-phosphonatooxy-D-gluconate | intracellular | 3.1.1.31 | LCBD_1003 | -
ATP:D-Gluconate 6-phosphotransferase | H(+) + 6-phosphonatooxy-D-gluconate + ADP <=> ATP + D-gluconate | intracellular | 2.7.1.12 | LCBD_0228 | -
beta-D-Glucose:NADP+ 1-oxoreductase | H(+) + D-glucono-1,5-lactone + NADPH <=> beta-D-glucose + NADP(+) | intracellular | 1.1.1.119, 1.1.1.47 | LCBD_2346 | -
beta-D-Glucose:NAD+ 1-oxoreductase | H(+) + NADH(2-) + D-glucono-1,5-lactone <=> beta-D-glucose + NAD(+) | intracellular | 1.1.1.118, 1.1.1.47 | LCBD_2346 | -
beta-D-Glucose:oxygen 1-oxidoreductase | beta-D-glucose + dioxygen <=> hydrogen peroxide + D-glucono-1,5-lactone | intracellular | 1.1.3.4, 1.1.3.5 | LCBD_2346 | -
D-arabino-hex-3-ulose-6-phosphate isomerase | beta-D-fructofuranose 6-phosphate(2-) <=> D-arabino-hex-3-ulose 6-phosphate(2-) | intracellular | 5.3.1.27 | LCBD_0423 or LCBD_0454 | -
D-arabino-hex-3-ulose-6-phosphate formaldehyde-lyase (D-ribulose-5-phosphate-forming) | D-ribulose 5-phosphate(2-) + formaldehyde <=> D-arabino-hex-3-ulose 6-phosphate(2-) | intracellular | 4.1.2.-, 4.1.2.43 | LCBD_0422 or LCBD_0453 | -
ADP:D-fructose-6-phosphate 1-phosphotransferase | H(+) + AMP + D-fructofuranose 1,6-bisphosphate(4-) <=> ADP + beta-D-fructofuranose 6-phosphate(2-) | intracellular | 2.7.1.146 | LCBD_1563 or LCBD_2186 | -
ATP:D-ribose-5-phosphate diphosphotransferase | H(+) + AMP + 5-phosphoribosyl diphosphate <=> ATP + D-ribose 5-phosphate | intracellular | 2.7.6.1 | LCBD_2762 or LCBD_3118 | -
D-Ribose 1,5-phosphomutase | alpha-D-ribose 1-phosphate(2-) <=> D-ribose 5-phosphate | intracellular | 5.4.2.2, 5.4.2.7 | LCBD_0271 or LCBD_2530 or LCBD_1044 | -
ATP:D-ribose 5-phosphotransferase | H(+) + ADP + D-ribose 5-phosphate <=> ATP + beta-D-ribose | intracellular | 2.7.1.15 | LCBD_0326 | -
D-ribose-5-phosphate aldose-ketose-isomerase | D-ribulose 5-phosphate(2-) <=> D-ribose 5-phosphate | intracellular | 5.3.1.20, 5.3.1.6 | LCBD_2495 or LCBD_2892 or LCBD_2945 | -
D-Ribulose-5-phosphate 3-epimerase | D-xylulose 5-phosphate(2-) <=> D-ribulose 5-phosphate(2-) | intracellular | 5.1.3.1 | LCBD_1821 or LCBD_2948 | -

Genes: LCBD_0351, LCBD_0396, LCBD_0409, LCBD_0433, LCBD_0499, LCBD_1563, LCBD_2186, LCBD_1268, LCBD_0052, LCBD_2889, LCBD_0326, LCBD_0271, LCBD_2530, LCBD_0007, LCBD_0270, LCBD_0637, LCBD_2762, LCBD_3118, LCBD_1044, LCBD_2495, LCBD_2892, LCBD_2945, LCBD_1821, LCBD_2948, LCBD_0227, LCBD_1876, LCBD_1003, LCBD_0853, LCBD_2890, LCBD_0228, LCBD_2346, LCBD_0422, LCBD_0453, LCBD_0423, LCBD_0454

Subsystem: Pentose phosphate pathway